Pathway: Valine, leucine and isoleucine degradation - Chlamydia trachomatis J/6276tet1
KEGG pathway ctjt00280
Organism: Chlamydia trachomatis J/6276tet1 (Prokaryotes > Bacteria > Chlamydiota > Chlamydia)
The steps and any description are KEGG's general ones. This genome's genes are matched to them by orthology.
Class: Metabolism > Amino acid metabolism

[Reactions]
  4-Methyl-2-oxopentanoate + Thiamin diphosphate => 3-Methyl-1-hydroxybutyl-ThPP. 4-Methyl-2-oxopentanoate + Thiamin diphosphate <=> 3-Methyl-1-hydroxybutyl-ThPP + CO2 (R07601, EC 1.2.4.4). Catalysed by 2-oxoisovalerate dehydrogenase E1 component: CTJTET1_01770.
  3-Methyl-1-hydroxybutyl-ThPP + Enzyme N6-(lipoyl)lysine <=> [Dihydrolipoyllysine-residue (2-methylpropanoyl)transferase] S-(3-methylbutanoyl)dihydrolipoyllysine + Thiamin diphosphate (R07602, EC 1.2.4.4). Catalysed by 2-oxoisovalerate dehydrogenase E1 component: CTJTET1_01770.
  Enzyme N6-(dihydrolipoyl)lysine => Enzyme N6-(lipoyl)lysine. Enzyme N6-(dihydrolipoyl)lysine + NAD+ <=> Enzyme N6-(lipoyl)lysine + NADH + H+ (R07618, EC 1.8.1.4). Catalysed by dihydrolipoyl dehydrogenase: CTJTET1_02960.
  L-Leucine <=> 4-Methyl-2-oxopentanoate. L-Leucine + H2O + NAD+ <=> 4-Methyl-2-oxopentanoate + Ammonia + NADH + H+ (R01088, EC 1.4.1.9). Catalysed by leucine dehydrogenase: CTJTET1_04290.
  3-Methyl-2-oxobutanoic acid + Thiamin diphosphate => 2-Methyl-1-hydroxypropyl-ThPP. 3-Methyl-2-oxobutanoic acid + Thiamin diphosphate <=> 2-Methyl-1-hydroxypropyl-ThPP + CO2 (R07599, EC 1.2.4.4). Catalysed by 2-oxoisovalerate dehydrogenase E1 component: CTJTET1_01770.
  2-Methyl-1-hydroxypropyl-ThPP + Enzyme N6-(lipoyl)lysine <=> [Dihydrolipoyllysine-residue (2-methylpropanoyl)transferase] S-(2-methylpropanoyl)dihydrolipoyllysine + Thiamin diphosphate (R07600, EC 1.2.4.4). Catalysed by 2-oxoisovalerate dehydrogenase E1 component: CTJTET1_01770.
  (S)-3-Methyl-2-oxopentanoic acid + Thiamin diphosphate => 2-Methyl-1-hydroxybutyl-ThPP. (S)-3-Methyl-2-oxopentanoic acid + Thiamin diphosphate <=> 2-Methyl-1-hydroxybutyl-ThPP + CO2 (R07603, EC 1.2.4.4). Catalysed by 2-oxoisovalerate dehydrogenase E1 component: CTJTET1_01770.
  Enzyme N6-(lipoyl)lysine + 2-Methyl-1-hydroxybutyl-ThPP => [Dihydrolipoyllysine-residue (2-methylpropanoyl)transferase] S-(2-methylbutanoyl)dihydrolipoyllysine + Thiamin diphosphate. 2-Methyl-1-hydroxybutyl-ThPP + Enzyme N6-(lipoyl)lysine <=> [Dihydrolipoyllysine-residue (2-methylpropanoyl)transferase] S-(2-methylbutanoyl)dihydrolipoyllysine + Thiamin diphosphate (R07604, EC 1.2.4.4). Catalysed by 2-oxoisovalerate dehydrogenase E1 component: CTJTET1_01770.
  L-Valine <=> 3-Methyl-2-oxobutanoic acid. L-Valine + H2O + NAD+ <=> 3-Methyl-2-oxobutanoic acid + Ammonia + NADH + H+ (R01434, EC 1.4.1.9). Catalysed by leucine dehydrogenase: CTJTET1_04290.
